Beta-alanine metabolism in Saccharomyces cerevisiae S288C
Subsystem of Model Exported from COBRA Toolbox (hongzhonglu/yeast_GEM_multi_omics_analysis), a genome-scale metabolic model of Saccharomyces cerevisiae S288C. It holds 4 reactions and 3 genes.

reaction | equation | compartment | EC | gene rule | PMID
aldehyde dehydrogenase (3-aminopropanal, NAD) | 3-aminopropanal + H2O + NAD -> beta-alanine + 2 H+ + NADH | cytoplasm | - | HFD1 [YMR110C] or ALD3 [YMR169C] or ALD2 [YMR170C] | -
beta-alanine:2-oxoglutarate aminotransferase | 2-oxoglutarate + beta-alanine <-> L-glutamate + 3-oxopropanoate | cytoplasm | - | - | -
3-Oxopropanoate:NAD+ oxidoreductase (decarboxylating, CoA-acetylating) | CoA + NAD + 3-oxopropanoate -> acetyl-CoA + CO2 + NADH | cytoplasm | - | - | -
3-Oxopropanoate:NADP+ oxidoreductase (decarboxylating, CoA-acetylating) | CoA + NADP(+) + 3-oxopropanoate -> acetyl-CoA + CO2 + NADPH | cytoplasm | - | - | -

Genes: HFD1, ALD3, ALD2